One subsystem of Path2Models BMID000000141849, a genome-scale metabolic model of Staphylothermus marinus (strain ATCC 43588 / DSM 3639 / F1): 1 reaction and 1 gene.
The model assigns no subsystems; reactions are grouped by the KEGG pathway of their KEGG reaction, so a group may be only a fragment of its pathway. Arrows are two-way because the pipeline did not curate directions.

reaction | equation | compartment | EC | gene rule | PMID
Acetyl-CoA:carbon-dioxide ligase (ADP-forming) | H(+) + malonyl-CoA(5-) + ADP + phosphate ⇌ acetyl-CoA(4-) + ATP + bicarbonate | intracellular | 6.4.1.2 | SMAR_RS07415 [Smar_1427] | -

Subsystem: Tetracycline biosynthesis